Pathway: Novobiocin biosynthesis - Saccharolobus sp. E5-1-F
KEGG pathway sule00401
Organism: Saccharolobus sp. E5-1-F (Prokaryotes > Archaea > Thermoproteota > Saccharolobus)
Projected from a reference pathway through KEGG orthologs, so not all of it need apply to this organism.
Class: Metabolism > Biosynthesis of other secondary metabolites

Reactions:
- L-Tyrosine <=> 3-(4-Hydroxyphenyl)pyruvate. L-Tyrosine + 2-Oxoglutarate <=> 3-(4-Hydroxyphenyl)pyruvate + L-Glutamate (R00734, EC 2.6.1.1, 2.6.1.9). Catalysed by aspartate aminotransferase: GFS03_07415; histidinol-phosphate aminotransferase: GFS03_09315, hisC (GFS03_08765).
- Prephenate => 3-(4-Hydroxyphenyl)pyruvate. Prephenate + NAD+ <=> 3-(4-Hydroxyphenyl)pyruvate + CO2 + NADH + H+ (R01728, EC 1.3.1.12). Catalysed by chorismate mutase / prephenate dehydrogenase: GFS03_10075.
